AGORA 1.03 Lactobacillus reuteri CF48-3A: Nitrogen metabolism
Organism: Lactobacillus reuteri CF48-3A
3 reactions and 5 genes.

1. carbamate hydro-lyase
   Carbamate + 2 H+ <-> CO2 + Ammonium  (cytosol)

2. Nitrate reductase (Ubiquinol-8)
   2 H+ [cytosol] + Nitrate [cytosol] + Ubiquinol-8 [cytosol] -> H2O [cytosol] + 2 H+ [extracellular space] + Nitrite [cytosol] + Ubiquinone-8 [cytosol]
   Genes: 525341.3.peg.1456 and 525341.3.peg.1457 and 525341.3.peg.1458 and 525341.3.peg.1459 and 525341.3.peg.1460

3. Nitrate reductase (Menaquinol-8)
   2 H+ [cytosol] + Menaquinol 8 [cytosol] + Nitrate [cytosol] -> H2O [cytosol] + 2 H+ [extracellular space] + Menaquinone 8 [cytosol] + Nitrite [cytosol]
   Genes: 525341.3.peg.1456 and 525341.3.peg.1457 and 525341.3.peg.1458 and 525341.3.peg.1459 and 525341.3.peg.1460